1226325.0 (lanl/friendlyNets): Transport
Organism: Clostridium sp. KLE 1755
108 reactions and 130 genes.
The model file names no subsystems; reactions are grouped by the subsystem or pathway that their identifiers have in BiGG, VMH, KEGG or MetaCyc, so a group may be only a fragment of its pathway.

1. L-methionine R-oxide transport via ABC system
   L-methionine R-oxide [extracellular space] + H2O [cytosol] + ATP [cytosol] => L-methionine R-oxide [cytosol] + ADP [cytosol] + Phosphate [cytosol] + H+ [cytosol]
   Genes: WP_268061543.1 and (WP_268061541.1 or WP_268061544.1)

2. Lead (Pb+2) ABC transporter
   Pb [cytosol] + H2O [cytosol] + ATP [cytosol] => Pb [extracellular space] + ADP [cytosol] + Phosphate [cytosol] + H+ [cytosol]
   Genes: WP_268061473.1

3. arsenobetaine transport in via proton symport
   H+ [extracellular space] + ARSENOBETAINE [extracellular space] <=> ARSENOBETAINE [cytosol] + H+ [cytosol]
   Genes: WP_268059519.1 or WP_268062526.1

4. salicin transport via PEP:Pyr PTS
   Phosphoenolpyruvate [cytosol] + Salicin [extracellular space] <=> Salicin-6P [cytosol] + Pyruvate [cytosol]
   Genes: WP_268059773.1

5. D-glucosamine transport via PEP:Pyr PTS
   GLUM [extracellular space] + Phosphoenolpyruvate [cytosol] <=> D-Glucosamine phosphate [cytosol] + Pyruvate [cytosol]
   Genes: WP_268059773.1

6. D-fructose transport via PEP:Pyr PTS
   D-Fructose [extracellular space] + Phosphoenolpyruvate [cytosol] <=> D-fructose-1-phosphate [cytosol] + Pyruvate [cytosol]
   Genes: WP_268059651.1 or WP_268059773.1 or WP_268059651.1 or WP_268059651.1

7. mannitol transport via PEP:Pyr PTS
   D-Mannitol [extracellular space] + Phosphoenolpyruvate [cytosol] <=> D-mannitol-1-phosphate [cytosol] + Pyruvate [cytosol]
   Genes: WP_268060909.1 or WP_268060910.1 or WP_268060909.1 or WP_268059773.1

8. maltose transport via PEP:Pyr PTS
   Maltose [extracellular space] + Phosphoenolpyruvate [cytosol] <=> maltose-6-phosphate [cytosol] + Pyruvate [cytosol]
   Genes: WP_268059773.1

9. sucrose transport via PEP:Pyr PTS
   Sucrose [extracellular space] + Phosphoenolpyruvate [cytosol] <=> 6-Phosphosucrose [cytosol] + Pyruvate [cytosol]
   Genes: WP_268059773.1

10. Galactitol transport via PEP:Pyr PTS
   Dulcose [extracellular space] + Phosphoenolpyruvate [cytosol] <=> Galactitol 1-phosphate [cytosol] + Pyruvate [cytosol]
   Genes: WP_268059773.1

11. N-Acetyl-D-glucosamine transport via PEP:Pyr PTS
   N-Acetyl-D-glucosamine [extracellular space] + Phosphoenolpyruvate [cytosol] <=> Pyruvate [cytosol] + N-Acetyl-D-glucosamine 6-phosphate [cytosol]
   Genes: WP_268059773.1

12. arbutin transport via PEP:Pyr PTS
   Ursin [extracellular space] + Phosphoenolpyruvate [cytosol] <=> Arbutin-6P [cytosol] + Pyruvate [cytosol]
   Genes: WP_268059773.1

13. D-sorbitol transport via PEP:Pyr PTS (periplasm)
   Sorbitol [extracellular space] + Phosphoenolpyruvate [cytosol] <=> Sorbitol 6-phosphate [cytosol] + Pyruvate [cytosol]
   Genes: WP_268059773.1

14. D-mannose transport via PEP:Pyr PTS
   D-Mannose [extracellular space] + Phosphoenolpyruvate [cytosol] <=> D-mannose-6-phosphate [cytosol] + Pyruvate [cytosol]
   Genes: WP_268059593.1 or WP_268060810.1 or WP_268062313.1 or WP_268060811.1 or WP_268059594.1 or WP_268060812.1 or WP_268062313.1 or WP_268059595.1 or WP_268062313.1 or WP_268059773.1

15. D-glucose transport via PEP:Pyr PTS
   D-Glucose [extracellular space] + Phosphoenolpyruvate [cytosol] <=> Pyruvate [cytosol] + D-glucose-6-phosphate [cytosol]
   Genes: WP_268060073.1 or WP_268062262.1 or WP_268060654.1 or WP_268060073.1 or WP_268060073.1 or WP_268059773.1

16. trehalose transport via PEP:Pyr PTS
   TRHL [extracellular space] + Phosphoenolpyruvate [cytosol] <=> Pyruvate [cytosol] + Trehalose 6-phosphate [cytosol]
   Genes: WP_268062891.1 or WP_268062891.1 or WP_268059773.1

17. cellobiose transport via PEP:Pyr PTS
   CELB [extracellular space] + Phosphoenolpyruvate [cytosol] <=> Pyruvate [cytosol] + cellobiose 6-phoshate [cytosol]
   Genes: WP_268060523.1 or WP_268062362.1 or WP_268062367.1 or WP_268062335.1 or WP_268062336.1 or WP_268062375.1 or WP_268062366.1 or WP_268060524.1 or WP_268062363.1 or WP_268062368.1 or WP_268062494.1 or WP_268062334.1

18. Na+/Proline-L symporter
   L-Proline [extracellular space] + Na+ [extracellular space] <=> L-Proline [cytosol] + Na+ [cytosol]
   Genes: WP_268061717.1

19. Cadmium-translocating P-type ATPase, EC 3.6.3.3, 3.6.3.46, 3.A.3.-.-
   Cd2+ [cytosol] + H2O [cytosol] + ATP [cytosol] => Cd2+ [extracellular space] + ADP [cytosol] + Phosphate [cytosol] + H+ [cytosol]
   Genes: WP_268061473.1

20. Cob(1)alamin transport via ABC system (periplasm), EC 3.6.3.33
   Cbl [extracellular space] + H2O [cytosol] + ATP [cytosol] => Cbl [cytosol] + ADP [cytosol] + Phosphate [cytosol] + H+ [cytosol]
   Genes: WP_268062484.1

21. ATP phosphohydrolase (glycerol-3-phosphate-importing), EC 3.6.3.20, 7.6.2.j
   Glycerol-3-phosphate [extracellular space] + H2O [cytosol] + ATP [cytosol] => ADP [cytosol] + Phosphate [cytosol] + H+ [cytosol] + Glycerol-3-phosphate [cytosol]
   Genes: WP_268060087.1 or WP_268060085.1

22. glycerol-3-phosphate transport in via proton symport
   H+ [extracellular space] + Glycerol-3-phosphate [extracellular space] <=> H+ [cytosol] + Glycerol-3-phosphate [cytosol]
   Genes: WP_268062514.1

23. Na+/glutamate symport
   L-Glutamate [extracellular space] + Na+ [extracellular space] <=> L-Glutamate [cytosol] + Na+ [cytosol]
   Genes: WP_268061172.1 or WP_268059783.1 or WP_268059406.1 or WP_268061449.1 or WP_268060152.1 or WP_268060158.1 or WP_268062609.1

24. GLUt2
   L-Glutamate [extracellular space] + H+ [extracellular space] <=> L-Glutamate [cytosol] + H+ [cytosol]
   Genes: WP_268061172.1 or WP_268059783.1 or WP_268059406.1 or WP_268061449.1 or WP_268060152.1 or WP_268060158.1

25. chromate transport out via proton antiport, EC 2.A.51.-.-
   chromate [cytosol] + H+ [extracellular space] <=> chromate [extracellular space] + H+ [cytosol]
   Genes: WP_268062190.1 or WP_268062191.1

26. transport of (r)-3-hydroxybutanoate [extraorganism-cytosol](passive)
   (R)-3-Hydroxybutanoate [extracellular space] <=> (R)-3-Hydroxybutanoate [cytosol]
   Genes: WP_268059362.1 or WP_268059415.1 or WP_268059678.1 or WP_268059416.1 or WP_268059417.1

27. Ammonia transport via diffusion
   NH3 [extracellular space] <=> NH3 [cytosol]
   Genes: WP_268059866.1

28. arginine/ornithine antiporter (periplasm)
   L-Arginine [extracellular space] + Ornithine [cytosol] <=> Ornithine [extracellular space] + L-Arginine [cytosol]
   Genes: WP_268060918.1 or WP_268062253.1

29. hexanesulfonate transport via ABC system
   hexanesulfonate [extracellular space] + H2O [cytosol] + ATP [cytosol] => hexanesulfonate [cytosol] + ADP [cytosol] + Phosphate [cytosol] + H+ [cytosol]
   Genes: WP_268061956.1

30. phosphate-transporting ATPase, EC 3.6.3.27, 3.A.1.7.-, 7.3.2.1
   Phosphate [extracellular space] + H2O [cytosol] + ATP [cytosol] => ADP [cytosol] + 2 Phosphate [cytosol] + H+ [cytosol]
   Genes: WP_268061882.1 or WP_268059567.1 or WP_268062218.1 or WP_268059630.1 or WP_268061553.1 or WP_268062551.1 or WP_268062796.1 or WP_268062275.1 or WP_268060796.1 or WP_268063081.1 or WP_268059538.1 or WP_268063002.1 or WP_268061881.1 or WP_268061880.1 or WP_268061879.1

31. nonpolar-amino-acid-transporting ATPase, EC 3.6.3.22
   L-Methionine [extracellular space] + H2O [cytosol] + ATP [cytosol] => L-Methionine [cytosol] + ADP [cytosol] + Phosphate [cytosol] + H+ [cytosol]
   Genes: WP_268061542.1 or (WP_268061543.1 and (WP_268061541.1 or WP_268061544.1))

32. zinc transport via ABC system, EC 3.A.1.15.-, 7.2.2.s
   Zn2+ [extracellular space] + H2O [cytosol] + ATP [cytosol] => Zn2+ [cytosol] + ADP [cytosol] + Phosphate [cytosol] + H+ [cytosol]
   Genes: WP_268062755.1 or WP_268063049.1

33. ethanesulfonate transport via ABC system
   ethanesulfonate [extracellular space] + H2O [cytosol] + ATP [cytosol] => ethanesulfonate [cytosol] + ADP [cytosol] + Phosphate [cytosol] + H+ [cytosol]
   Genes: WP_268061956.1

34. ATP phosphohydrolase (taurine-importing), EC 3.6.3.36, 3.A.1.17.-
   Taurine [extracellular space] + H2O [cytosol] + ATP [cytosol] => Taurine [cytosol] + ADP [cytosol] + Phosphate [cytosol] + H+ [cytosol]
   Genes: WP_268061956.1

35. spermidine transport via ABC system, EC 3.6.3.31
   Spermidine [extracellular space] + H2O [cytosol] + ATP [cytosol] => Spermidine [cytosol] + ADP [cytosol] + Phosphate [cytosol] + H+ [cytosol]
   Genes: WP_268059849.1 or WP_268059847.1 or WP_268059851.1 or WP_268059848.1

36. D-methionine transport via ABC system, EC 7.4.2.j
   D-Methionine [extracellular space] + H2O [cytosol] + ATP [cytosol] => D-Methionine [cytosol] + ADP [cytosol] + Phosphate [cytosol] + H+ [cytosol]
   Genes: WP_268061543.1 and (WP_268061541.1 or WP_268061544.1)

37. Aspartate-H+ symport
   L-Aspartate [extracellular space] + H+ [extracellular space] <=> L-Aspartate [cytosol] + H+ [cytosol]
   Genes: WP_268061172.1 or WP_268059783.1 or WP_268059406.1 or WP_268061449.1 or WP_268060152.1 or WP_268060158.1

38. L-alanine transport in via proton symport
   L-Alanine [extracellular space] + H+ [extracellular space] <=> L-Alanine [cytosol] + H+ [cytosol]
   Genes: WP_268061482.1

39. Alanine-Sodium symporter
   L-Alanine [extracellular space] + Na+ [extracellular space] <=> L-Alanine [cytosol] + Na+ [cytosol]
   Genes: WP_268061482.1

40. Butyro-betaine ABC transport
   Butyro-betaine [extracellular space] + H2O [cytosol] + ATP [cytosol] => Butyro-betaine [cytosol] + ADP [cytosol] + Phosphate [cytosol] + H+ [cytosol]
   Genes: (WP_268060518.1 or WP_268061684.1) and (WP_268060517.1 or WP_268061685.1) and WP_268061683.1

41. Gly-Cys ABC transporters, EC 3.A.1.5.-
   Gly-Cys [extracellular space] + H2O [cytosol] + ATP [cytosol] => ADP [cytosol] + Phosphate [cytosol] + H+ [cytosol] + Gly-Cys [cytosol]
   Genes: WP_268062802.1 or WP_268062801.1

42. putrescine transport via ABC system, EC 3.6.3.31
   Putrescine [extracellular space] + H2O [cytosol] + ATP [cytosol] => Putrescine [cytosol] + ADP [cytosol] + Phosphate [cytosol] + H+ [cytosol]
   Genes: WP_268059849.1 or WP_268059847.1 or WP_268059851.1 or WP_268059848.1

43. Xanthine ion-coupled transport, EC 2.A.40.-.-
   XAN [extracellular space] + H+ [extracellular space] <=> H+ [cytosol] + XAN [cytosol]
   Genes: WP_268063142.1 or WP_268060969.1 or WP_268063143.1 or WP_268061423.1

44. allantoin transport in via proton symport
   Allantoin [extracellular space] + H+ [extracellular space] <=> Allantoin [cytosol] + H+ [cytosol]
   Genes: WP_268062717.1 or WP_268061710.1

45. riboflavin transport in via proton symport
   Riboflavin [extracellular space] + H+ [extracellular space] <=> H+ [cytosol] + Riboflavin [cytosol]
   Genes: WP_268061237.1

46. ATP phosphohydrolase (vitamin B12-importing), EC 3.6.3.33
   Vitamin B12r [extracellular space] + H2O [cytosol] + ATP [cytosol] => Vitamin B12r [cytosol] + ADP [cytosol] + Phosphate [cytosol] + H+ [cytosol]
   Genes: WP_268062484.1

47. D-alanine transport via proton symport, EC 2.A.3.1.-
   D-Alanine [extracellular space] + H+ [extracellular space] <=> H+ [cytosol] + D-Alanine [cytosol]
   Genes: WP_268061482.1

48. cytosine transport in via proton symport
   Cytosine [extracellular space] + H+ [extracellular space] <=> H+ [cytosol] + Cytosine [cytosol]
   Genes: WP_268062717.1 or WP_268061710.1

49. Thiamine transporter
   Thiamin [extracellular space] + H+ [extracellular space] <=> Thiamin [cytosol] + H+ [cytosol]
   Genes: WP_268062717.1 or WP_268061710.1

50. iron (II) transport via diffusion (extracellular to periplasm)
   Fe2+ [cytosol] <=> Fe2+ [extracellular space]
   Genes: WP_268059468.1 or WP_268059819.1

51. Maltose-ABC transport, EC 3.6.3.18, 3.6.3.19, 3.A.1.1.-
   H2O [cytosol] + ATP [cytosol] + Maltose [extracellular space] => ADP [cytosol] + Phosphate [cytosol] + H+ [cytosol] + Maltose [cytosol]
   Genes: WP_268061228.1 or WP_268060916.1 or WP_268061061.1 or WP_268060915.1 or WP_268061063.1 or WP_268061062.1 or WP_268060983.1 or WP_268060393.1

52. acetoacetate transport via proton symport
   Acetoacetate [extracellular space] + H+ [extracellular space] <=> H+ [cytosol] + Acetoacetate [cytosol]
   Genes: WP_268060584.1

53. Butyrate transport via proton symport, reversible
   Butyrate [extracellular space] + H+ [extracellular space] <=> H+ [cytosol] + Butyrate [cytosol]
   Genes: WP_268060584.1

54. L-lactate reversible transport via proton symport
   L-Lactate [extracellular space] + H+ [extracellular space] <=> H+ [cytosol] + L-Lactate [cytosol]
   Genes: WP_268062879.1 or WP_268063137.1

55. Isethionate transport via ABC system
   Isethionate [extracellular space] + H2O [cytosol] + ATP [cytosol] => Isethionate [cytosol] + ADP [cytosol] + Phosphate [cytosol] + H+ [cytosol]
   Genes: WP_268061956.1

56. butanesulfonate transport via ABC system
   butanesulfonate [extracellular space] + H2O [cytosol] + ATP [cytosol] => butanesulfonate [cytosol] + ADP [cytosol] + Phosphate [cytosol] + H+ [cytosol]
   Genes: WP_268061956.1

57. Glycine betaine transport via ABC system, EC 3.A.1.12.-
   BET [extracellular space] + H2O [cytosol] + ATP [cytosol] => BET [cytosol] + ADP [cytosol] + Phosphate [cytosol] + H+ [cytosol]
   Genes: ((WP_268060518.1 or WP_268061684.1) and (WP_268060517.1 or WP_268061685.1) and WP_268061683.1) or WP_268061683.1 or WP_268060519.1

58. Glycine betaine transport via proton symport, reversible, EC 2.A.1.6.-
   H+ [extracellular space] + BET [extracellular space] <=> H+ [cytosol] + BET [cytosol]
   Genes: WP_268059519.1 or WP_268062526.1

59. L-tryptophan transport in via proton symport, EC 2.A.3.1.-
   L-Tryptophan [extracellular space] + H+ [extracellular space] <=> L-Tryptophan [cytosol] + H+ [cytosol]
   Genes: WP_268063048.1

60. Proton sodium antiport
   H+ [cytosol] + Na+ [extracellular space] <=> H+ [extracellular space] + Na+ [cytosol]
   Genes: WP_268061510.1 or WP_268060553.1 or WP_268063021.1 or WP_268061909.1 or WP_268063107.1 or WP_268062746.1 or WP_268061644.1 or WP_268060484.1 or WP_268061510.1 or WP_268060553.1 or WP_268063021.1 or WP_268061909.1 or WP_268063107.1

61. phosphonate-transporting ATPase, EC 3.6.3.28, 7.3.2.2
   Phosphonate [extracellular space] + H2O [cytosol] + ATP [cytosol] => Phosphonate [cytosol] + ADP [cytosol] + Phosphate [cytosol] + H+ [cytosol]
   Genes: WP_268061098.1

62. cobalt (Co+2) transport via diffusion (extracellular to periplasm)
   Co2+ [cytosol] <=> Co2+ [extracellular space]
   Genes: WP_268063070.1

63. arsenobetaine transport in via ABC system
   H2O [cytosol] + ATP [cytosol] + ARSENOBETAINE [extracellular space] => ADP [cytosol] + Phosphate [cytosol] + H+ [cytosol] + ARSENOBETAINE [cytosol]
   Genes: (WP_268060518.1 or WP_268061684.1) and (WP_268060517.1 or WP_268061685.1) and WP_268061683.1

64. L-methionine S-oxide transport via ABC system
   L-Methionine S-oxide [extracellular space] + H2O [cytosol] + ATP [cytosol] => ADP [cytosol] + Phosphate [cytosol] + H+ [cytosol] + L-Methionine S-oxide [cytosol]
   Genes: WP_268061543.1 and (WP_268061541.1 or WP_268061544.1)

65. Mercury (Hg+2) ABC transporter (periplasm)
   Hg2+ [cytosol] + H2O [cytosol] + ATP [cytosol] => Hg2+ [extracellular space] + ADP [cytosol] + Phosphate [cytosol] + H+ [cytosol]
   Genes: WP_268061473.1

66. cysteate transport via ABC system
   L-Cysteate [extracellular space] + H2O [cytosol] + ATP [cytosol] => L-Cysteate [cytosol] + ADP [cytosol] + Phosphate [cytosol] + H+ [cytosol]
   Genes: WP_268061956.1

67. phosphate transport in/out via three Na+ symporter, EC 2.A.58.-.-
   Phosphate [extracellular space] + 3 Na+ [extracellular space] <=> Phosphate [cytosol] + 3 Na+ [cytosol]
   Genes: WP_268059764.1 or WP_268059771.1

68. MOPS transport via ABC system
   MOPS [extracellular space] + H2O [cytosol] + ATP [cytosol] => MOPS [cytosol] + ADP [cytosol] + Phosphate [cytosol] + H+ [cytosol]
   Genes: WP_268061956.1

69. monosaccharide-transporting ATPase, EC 3.6.3.17
   D-Ribose [extracellular space] + H2O [cytosol] + ATP [cytosol] => ADP [cytosol] + Phosphate [cytosol] + H+ [cytosol] + D-Ribose [cytosol]
   Genes: WP_268061583.1 or WP_268061582.1 or WP_268061584.1 or WP_268061581.1

70. Crotono-betaine ABC transport
   crotonobetaine [extracellular space] + H2O [cytosol] + ATP [cytosol] => crotonobetaine [cytosol] + ADP [cytosol] + Phosphate [cytosol] + H+ [cytosol]
   Genes: (WP_268060518.1 or WP_268061684.1) and (WP_268060517.1 or WP_268061685.1) and WP_268061683.1

71. sulfoacetate transport via ABC system
   Sulfoacetate [extracellular space] + H2O [cytosol] + ATP [cytosol] => Sulfoacetate [cytosol] + ADP [cytosol] + Phosphate [cytosol] + H+ [cytosol]
   Genes: WP_268061956.1

72. sulfate transport in via proton symport, EC 2.A.53.-.-
   Sulfate [extracellular space] + H+ [extracellular space] <=> Sulfate [cytosol] + H+ [cytosol]
   Genes: WP_268061787.1 or WP_268060176.1

73. Vitamin ABC transport
   Vitamin B12 [extracellular space] + H2O [cytosol] + ATP [cytosol] => Vitamin B12 [cytosol] + ADP [cytosol] + Phosphate [cytosol] + H+ [cytosol]
   Genes: WP_268062484.1

74. methanesulfonate transport via ABC system
   methanesulfonate [extracellular space] + H2O [cytosol] + ATP [cytosol] => methanesulfonate [cytosol] + ADP [cytosol] + Phosphate [cytosol] + H+ [cytosol]
   Genes: WP_268061956.1

75. Uracil permease, EC 2.A.40.-.-
   Uracil [extracellular space] + H+ [extracellular space] <=> H+ [cytosol] + Uracil [cytosol]
   Genes: WP_268061522.1 or WP_268061423.1 or WP_268062717.1 or WP_268061710.1

76. thiamine transport via ABC system, EC 7.6.2.p
   H2O [cytosol] + ATP [cytosol] + Thiamin [extracellular space] => ADP [cytosol] + Phosphate [cytosol] + H+ [cytosol] + Thiamin [cytosol]
   Genes: WP_268060419.1

77. Adenosylcobalamin transport via ABC system (periplasm), EC 3.6.3.33
   Calomide [extracellular space] + H2O [cytosol] + ATP [cytosol] => ADP [cytosol] + Phosphate [cytosol] + H+ [cytosol] + Calomide [cytosol]
   Genes: WP_268062484.1

78. Chloride/proton antiport
   2 Cl- [extracellular space] + H+ [cytosol] <=> 2 Cl- [cytosol] + H+ [extracellular space]
   Genes: WP_268061520.1

79. H2Ot5
   H2O [cytosol] => H2O [extracellular space]

80. ATP phosphohydrolase (ferric-ion-transporting), EC 3.6.3.30, 7.2.2.e
   fe3 [extracellular space] + H2O [cytosol] + ATP [cytosol] => fe3 [cytosol] + ADP [cytosol] + Phosphate [cytosol] + H+ [cytosol]

81. O2 transport via diffusion
   O2 [extracellular space] <=> O2 [cytosol]

82. CO2 transporter via diffusion
   CO2 [extracellular space] <=> CO2 [cytosol]

83. calcium transport in/out via proton antiporter, EC 2.A.19.-.-
   Ca2+ [extracellular space] + H+ [cytosol] => Ca2+ [cytosol] + H+ [extracellular space]

84. Transport of 7,8-diaminononanoate, extracellular
   7-8-Diaminononanoate [cytosol] + H+ [cytosol] => H+ [extracellular space] + 7-8-Diaminononanoate [extracellular space]

85. Transport of deoxyadenosine, extracellular
   H+ [extracellular space] + Deoxyadenosine [extracellular space] => H+ [cytosol] + Deoxyadenosine [cytosol]

86. Dephospho-CoA transporter
   2 H+ [extracellular space] + Dephospho-CoA [extracellular space] => 2 H+ [cytosol] + Dephospho-CoA [cytosol]

87. Heme transport via ABC system
   H2O [cytosol] + ATP [cytosol] + Heme [extracellular space] => ADP [cytosol] + Phosphate [cytosol] + Heme [cytosol] + H+ [cytosol]

88. NADP transporter
   NADP [extracellular space] => NADP [cytosol]

89. manganese transport in via proton symport, EC 2.A.55.-.-
   Mn2+ [extracellular space] + H+ [extracellular space] => Mn2+ [cytosol] + H+ [cytosol]

90. Transport of 8-amino-7-oxononanoate, extracellular
   H+ [extracellular space] + 8-Amino-7-oxononanoate [extracellular space] => H+ [cytosol] + 8-Amino-7-oxononanoate [cytosol]

91. potassium transport out via proton antiport, EC 2.A.37.-.-
   H+ [cytosol] + K+ [extracellular space] => H+ [extracellular space] + K+ [cytosol]

92. folate transport via proton simport
   H+ [extracellular space] + Folate [extracellular space] => H+ [cytosol] + Folate [cytosol]

93. Hexadecenoate transport via facilitated irreversible diffusion (extracellular to periplasm)
   hexadecenoate [extracellular space] => hexadecenoate [cytosol]

94. 1,2 diacylglycerol transport via flipping (periplasm to cytoplasm, n-C18:0)
   1,2-Diacyl-sn-glycerol dioctadecanoyl [extracellular space] => 1,2-Diacyl-sn-glycerol dioctadecanoyl [cytosol]

95. Reduced glutathione via ABC system (periplasm), EC 7.4.2.i
   H2O [cytosol] + ATP [cytosol] + GSH [extracellular space] => ADP [cytosol] + Phosphate [cytosol] + GSH [cytosol] + H+ [cytosol]

96. D-alanyl-D-alanine (DalaDala) transport via ABC system (periplasm), EC 3.6.3.23
   H2O [cytosol] + ATP [cytosol] + Ala-Ala [extracellular space] => ADP [cytosol] + Phosphate [cytosol] + H+ [cytosol] + Ala-Ala [cytosol]

97. TRANS-RXNBWI-115525
   H+ [cytosol] + fe3 [extracellular space] => H+ [extracellular space] + fe3 [cytosol]

98. Butyrate_exchange
   Butyrate [extracellular space] => Butyrate [cytosol]

99. succinate transport via proton symport (2 H)
   Succinate [extracellular space] + 2 H+ [extracellular space] => Succinate [cytosol] + 2 H+ [cytosol]

100. Copper transport via ABC system
   Cu2+ [extracellular space] + H2O [cytosol] + ATP [cytosol] => Cu2+ [cytosol] + ADP [cytosol] + Phosphate [cytosol] + H+ [cytosol]
   Genes: WP_268061473.1

101. Copper-transporting ATPase, EC 3.6.3.-, 3.6.3.4, 3.A.3.-.-
   H2O [cytosol] + ATP [cytosol] + Cu2+ [cytosol] => ADP [cytosol] + Phosphate [cytosol] + Cu2+ [extracellular space] + H+ [cytosol]
   Genes: WP_268061473.1

102. magnesium transport in/out via permease (no H+), EC 1.A.35.-.-
   Mg [cytosol] <=> Mg [extracellular space]
   Genes: WP_268063070.1

103. Mg2+-importing ATPase, EC 3.6.3.2, 7.2.2.m
   H2O [cytosol] + ATP [cytosol] + Mg [extracellular space] => ADP [cytosol] + Phosphate [cytosol] + H+ [cytosol] + Mg [cytosol]

104. magnesium (Mg+2) transport in/out via proton antiport (periplasm)
   2 H+ [cytosol] + Mg [extracellular space] => 2 H+ [extracellular space] + Mg [cytosol]

105. Biotin ABC transporter
   BIOT [extracellular space] + H2O [cytosol] + ATP [cytosol] => ADP [cytosol] + Phosphate [cytosol] + H+ [cytosol] + BIOT [cytosol]
   Genes: WP_268062748.1

106. Biotin uptake
   H+ [cytosol] + BIOT [cytosol] => H+ [extracellular space] + BIOT [extracellular space]

107. cytochrome-aa oxidase (2 protons translocated)
   cytochrome-aa-red [cytosol] + 0.5 O2 [cytosol] + 4 H+ [cytosol] => cytochrome-aa-ox [cytosol] + H2O [cytosol] + 2 H+ [extracellular space]

108. cytochrome-aa reductase (menaquinol: 2 protons)
   Menaquinol 8 [cytosol] + cytochrome-aa-ox [cytosol] => 2 H+ [extracellular space] + Menaquinone 8 [cytosol] + cytochrome-aa-red [cytosol]